1249650.3 (emmamglass/Bacterial_Pathogens_GENRE_Database): Pentose phosphate pathway
Organism: Ehrlichia chaffeensis str. West Paces
11 reactions and 8 genes.
The model file names no subsystems; reactions are grouped by the subsystem or pathway that their identifiers have in BiGG, VMH, KEGG or MetaCyc, so a group may be only a fragment of its pathway.
The model names genes by KEGG entries, such as scou:SCORR_v1c07590. These are probably homologs, not this organism's own genes.

- Ribose 1-phosphate <-> alpha-D-Ribose 5-phosphate in the cytosol. Phosphoglucomutase (EC 5.4.2.2, 5.4.2.7), encoded by scou:SCORR_v1c07590.
- D-Xylulose5-phosphate + alpha-D-Ribose 5-phosphate <-> Glyceraldehyde3-phosphate + Sedoheptulose7-phosphate in the cytosol. Transketolase (EC 2.2.1.1), encoded by ech:ECH_0465.
- Glyceraldehyde3-phosphate + Sedoheptulose7-phosphate <-> D-fructose-6-phosphate + D-Erythrose4-phosphate in the cytosol. Transaldolase (EC 2.2.1.2), encoded by ech:ECH_0575.
- D-Xylulose5-phosphate + D-Erythrose4-phosphate <-> 6-O-phosphonato-beta-D-fructofuranose + Glyceraldehyde3-phosphate in the cytosol. D-Fructose 6-phosphate:D-glyceraldehyde-3-phosphate glycolaldehyde transferase (EC 2.2.1.1), encoded by ech:ECH_0465.
- deoxyribose-5-phosphate <-> Acetaldehyde + Glyceraldehyde3-phosphate in the cytosol. 2-Deoxy-D-Ribose-5-Phosphate Acetaldehyde-Lyase (D-Glyceraldehyde-3-Phosphate-Forming) (EC 4.1.2.4), encoded by tid:Thein_0176.
- beta-D-Glucose + NADP <-> Gluconolactone + NADPH + H+ in the cytosol. beta-D-Glucose:NADP+ 1-oxoreductase (EC 1.1.1.119, 1.1.1.47), encoded by syj:D082_18530.
- NAD + beta-D-Glucose <-> NADH + H+ + Gluconolactone in the cytosol. beta-D-Glucose:NAD+ 1-oxoreductase (EC 1.1.1.118, 1.1.1.47), encoded by syj:D082_18530.
- Ribose 1-phosphate <-> ribose-5-phosphate in the cytosol. D-Ribose 1,5-phosphomutase (EC 5.4.2.2, 5.4.2.7), no gene assigned.
- ribose-5-phosphate <-> D-Ribulose5-phosphate in the cytosol. 5-phosphoribose isomerase (EC 5.3.1.6), encoded by ech:ECH_0638.
- D-Ribulose5-phosphate <-> D-Xylulose5-phosphate in the cytosol. Erythrose-4-Phosphate Epimerase (EC 5.1.3.1), encoded by ech:ECH_0082.
- ATP + ribose-5-phosphate <-> AMP + H+ + PRPP in the cytosol. 5-phosphoribose pyrophosphorylase (EC 2.7.6.1), encoded by ech:ECH_1024.